Pathway: RNA degradation - Delftia sp. HK171
KEGG pathway dhk03018
Organism: Delftia sp. HK171 (Prokaryotes > Bacteria > Betaproteobacteria > Delftia)
Genes are placed on KEGG's reference pathway by orthology. The organism may not use every step.
Class: Genetic Information Processing > Folding, sorting and degradation

Genes:
BO996_25525: RNA pyrophosphohydrolase [K08311; EC 3.6.1.-]
BO996_24415: ribonuclease E/G [K08300; EC 3.1.26.12]
BO996_15375: phosphopyruvate hydratase [K01689; EC 4.2.1.11]
BO996_23550: phosphopyruvate hydratase [K01689; EC 4.2.1.11]
BO996_23920: polyribonucleotide nucleotidyltransferase [K00962; EC 2.7.7.8]
BO996_10025: ATP-dependent RNA helicase [K11927; EC 5.6.2.7]
BO996_11295: RNA helicase [K11927; EC 5.6.2.7]
BO996_13375: RNA helicase [K11927; EC 5.6.2.7]
BO996_22700: ribonuclease R [K12573; EC 3.1.13.1]
BO996_02290: ATP-dependent DNA helicase RecQ [K03654; EC 5.6.2.4]
BO996_22475: transcription termination factor Rho [K03628]
BO996_24155: molecular chaperone DnaK [K04043]
BO996_26470: chaperonin GroL [K04077; EC 5.6.1.7]
BO996_23070: RNA chaperone Hfq [K03666]
BO996_22545: RNA degradosome polyphosphate kinase [K00937; EC 2.7.4.1]
BO996_19970: polyphosphate kinase 2 [K22468; EC 2.7.4.34]
BO996_10190: poly(A) polymerase [K00970; EC 2.7.7.19]
